# De Novo Triacylglycerol Biosynthesis TG(22:2(13Z,16Z)/22:5(7Z,10Z,13Z,16Z,19Z)/20:4(8Z,11Z,14Z,17Z)) (PW159117)

Organism: Bos taurus
Category: Metabolic
Propagated by homology from PW026081

## Summary
A triglyceride (TG, triacylglycerol, TAG, or triacylglyceride) is an ester derived from glycerol and three fatty acids. Triglycerides are the main constituents of body fat in humans and other animals, as well as vegetable fat. They are also present in the blood to enable the bidirectional transference of adipose fat and blood glucose from the liver, and are a major component of human skin oils. (Wikipedia) De novo biosynthesis of triglycerides is also known as the phosphatidic acid pathway, and it is mainly associated with the liver and adipose tissue. All membrane-localized enzymes are coloured dark green in the image. First, dihydroxyacetone phosphate (or glycerone phosphate) from glycolysis is used by the cytosolic enzyme glycerol-3-phosphate dehydrogenase [NAD(+)] to synthesize sn-glycerol 3-phosphate. Second, the mitochondrial outer membrane enzyme glycerol-3-phosphate acyltransferase esterifies an acyl-group to the sn-1 position of sn-glycerol 3-phosphate to form 1-acyl-sn-glycerol 3-phosphate (lysophosphatidic acid or LPA). The next three steps are localized to the endoplasmic reticulum membrane. The enzyme 1-acyl-sn-glycerol-3-phosphate acyltransferase converts LPA into phosphatidic acid (1,2-diacyl-sn-glycerol 3-phosphate) by esterifying an acyl-group to the sn-2 position of the glycerol backbone. Next, magnesium-dependent phosphatidate phosphatase catalyzes the conversion of phosphatidic acid into diacylglycerol. Last, the enzyme diacylglycerol O-acyltransferase synthesizes triacylglycerol from diacylglycerol and a fatty acyl-CoA.

## Reactions among these elements
1. Dihydroxyacetone phosphate + NADH => Glycerol 3-phosphate + NAD; catalyst: Glycerol-3-phosphate dehydrogenase [NAD(+)], cytoplasmic (GPD1)
2. Docosadienoyl-CoA + Glycerol 3-phosphate => Coenzyme A + LysoPA(22:2(13Z,16Z)/0:0); catalyst: Glycerol-3-phosphate acyltransferase (GNPAT)
3. LysoPA(22:2(13Z,16Z)/0:0) + Clupanodonoyl-CoA => Coenzyme A + PA(22:2(13Z,16Z)/22:5(7Z,10Z,13Z,16Z,19Z)); catalyst: 1-Acyl-sn-glycerol-3-phosphate acyltransferase (AGPAT1)
4. PA(22:2(13Z,16Z)/22:5(7Z,10Z,13Z,16Z,19Z)) + Water => DG(22:2(13Z,16Z)/22:5(7Z,10Z,13Z,16Z,19Z)/0:0) + Phosphate; catalyst: Phosphatidate phosphatase
5. DG(22:2(13Z,16Z)/22:5(7Z,10Z,13Z,16Z,19Z)/0:0) + Eicosatetraenoyl-CoA => TG(22:2(13Z,16Z)/22:5(7Z,10Z,13Z,16Z,19Z)/20:4(8Z,11Z,14Z,17Z)) + Coenzyme A; catalyst: Diacylglycerol O-acyltransferase

## Proteins
Glycerol-3-phosphate dehydrogenase [NAD(+)], cytoplasmic (GPD1, Q5EA88)

## Metabolites
Clupanodonoyl-CoA; Coenzyme A; DG(22:2(13Z,16Z)/22:5(7Z,10Z,13Z,16Z,19Z)/0:0); Dihydroxyacetone phosphate; Docosadienoyl-CoA; Eicosatetraenoyl-CoA; Glycerol 3-phosphate; Hydrogen Ion; LysoPA(22:2(13Z,16Z)/0:0); NAD; NADH; PA(22:2(13Z,16Z)/22:5(7Z,10Z,13Z,16Z,19Z)); Phosphate; TG(22:2(13Z,16Z)/22:5(7Z,10Z,13Z,16Z,19Z)/20:4(8Z,11Z,14Z,17Z)); Water